Tetracycline biosynthesis in Chlamydia trachomatis A/363
Subsystem of Path2Models BMID000000142712, a genome-scale metabolic model of Chlamydia trachomatis A/363. It holds 1 reaction and 4 genes.
The model assigns no subsystems; reactions are grouped by the KEGG pathway of their KEGG reaction, so a group may be only a fragment of its pathway. Arrows are two-way because the pipeline did not curate directions.

- H(+) + malonyl-CoA(5-) + ADP + phosphate <-> acetyl-CoA(4-) + ATP + bicarbonate in the intracellular. Acetyl-CoA:carbon-dioxide ligase (ADP-forming) (EC 6.4.1.2), encoded by A363_00127 or A363_00128 or A363_00282 or A363_00310. KEGG R00742.